One subsystem of eciCHO3595_unblocked (LewisLabUCSD/iCHO3K), a genome-scale metabolic model of an organism or community that the file does not name: 9 reactions and 6 genes.
The model file names no subsystems; reactions are grouped by the subsystem or pathway that their identifiers have in BiGG, VMH, KEGG or MetaCyc, so a group may be only a fragment of its pathway.

1. 24R-Vitamin D-25-hydroxylase (D2)
   H+ + o2 + NADPH + 25-hydroxyvitamin d2 → h2o + NADP+ + 24r,25-dihyoxyvitamin d2  (mitochondrion)
   Genes: G_100751280 or G_100760414

2. 1-alpha-Vitamin D-24,25-hydroxylase (D2)
   H+ + o2 + NADPH + 24r,25-dihyoxyvitamin d2 → h2o + NADP+ + 1-alpha,24r,25-trihydroxyvitamin d2  (mitochondrion)
   Genes: G_100751280 or G_100760414

3. 1-alpha-Vitamin D-25-hydroxylase (D2)
   H+ + o2 + NADPH + 25-hydroxyvitamin d2 → h2o + NADP+ + 1-alpha,25-dihydroxyvitamin d2  (mitochondrion)
   Genes: G_100751280 or G_100760414

4. 1-alpha,24R,25-Vitamin D-hydroxylase (D2)
   H+ + o2 + NADPH + 1-alpha,25-dihydroxyvitamin d2 → h2o + NADP+ + 1-alpha,24r,25-trihydroxyvitamin d2  (mitochondrion)
   Genes: G_100751280 or G_100760414

5. Previtamin D3 formation
   cholesta-5,7-dien-3beta-ol ⇌ previtamin d3  (cytosol)

6. Vitamin D3 formation
   previtamin d3 ⇌ calciol; (+)-vitamin d3  (cytosol)

7. Vitamin D3 25-hydroxylase, EC 1.14.13.159
   H+ + o2 + NADPH + calciol; (+)-vitamin d3 → h2o + NADP+ + 25-hydroxyvitamin d3  (cytosol)
   Genes: G_100772751

8. Vitamin D-25-hydroxylase (D3), EC 1.14.13.159
   H+ + o2 + NADPH + calciol; (+)-vitamin d3 → h2o + NADP+ + 25-hydroxyvitamin d3  (mitochondrion)
   Genes: G_100751584 and G_100751853 and G_100773278

9. 24R-Vitamin D-25-hydroxylase (D3), EC 1.14.13.126
   H+ + o2 + NADPH + 25-hydroxyvitamin d3 → h2o + NADP+ + 24r,25-dihydroxyvitamin d3  (mitochondrion)
   Genes: G_100751280 or G_100760414

Genes: G_100751280, G_100760414, G_100772751, G_100751584, G_100751853, G_100773278

Subsystem: Vitamin D